Fatty acid biosynthesis in an organism or community that the file does not name
Subsystem of Psychrobacter_sp_S10_bc08_testmultiplegenomes (TheMEMOLab/SalmonMicrobialGenomeAtlas_SMGA), a genome-scale metabolic model of an organism or community that the file does not name. It holds 33 reactions and 15 genes.
The model file names no subsystems; reactions are grouped by the subsystem or pathway that their identifiers have in BiGG, VMH, KEGG or MetaCyc, so a group may be only a fragment of its pathway.

1. Acetyl CoA carbon dioxide ligase ADP forming (R_rxn00533), EC 6.4.1.2
   ATP + Bicarbonate + Acetyl-CoA => H+ + ADP + Phosphate + Malonyl CoA  (cytosol)
   Genes: Psychrobacter_sp._S10_bc08__testmultiplegenomes.RAST.CDS.598 or Psychrobacter_sp._S10_bc08__testmultiplegenomes.RAST.CDS.204

2. Malonyl CoA acyl carrier protein S malonyltransferase (R_rxn05465), EC 2.3.1.39, 2.3.1.85, 2.3.1.86
   H+ + Malonyl CoA + ACP <=> Coenzyme A + Malonyl-[acyl-carrier protein]  (cytosol)
   Genes: Psychrobacter_sp._S10_bc08__testmultiplegenomes.RAST.CDS.145 or Psychrobacter_sp._S10_bc08__testmultiplegenomes.RAST.CDS.147

3. Octanoyl acyl carrier protein malonyl acyl carrier protein C acyltransferase decarboxylating (R_rxn05343), EC 2.3.1.179, 2.3.1.180, 2.3.1.41
   Octanoyl-ACP (n-C8:0ACP) + Malonyl-[acyl-carrier protein] => CO2 + 3 Oxodecanoyl acyl carrier protein + ACP  (cytosol)
   Genes: Psychrobacter_sp._S10_bc08__testmultiplegenomes.RAST.CDS.1129 or Psychrobacter_sp._S10_bc08__testmultiplegenomes.RAST.CDS.1036

4. 3R 3 Hydroxydecanoyl acyl carrier protein NADP plus oxidoreductase (R_rxn05338), EC 1.1.1.100, 2.3.1.85, 2.3.1.86
   Nicotinamide adenine dinucleotide phosphate + 3R 3 Hydroxydecanoyl acyl carrier protein <=> H+ + Nicotinamide adenine dinucleotide phosphate - reduced + 3 Oxodecanoyl acyl carrier protein  (cytosol)
   Genes: Psychrobacter_sp._S10_bc08__testmultiplegenomes.RAST.CDS.146

5. acetyl CoA acyl carrier protein S acetyltransferase (R_rxn05349), EC 2.3.1.179, 2.3.1.180, 2.3.1.38
   Acetyl-CoA + ACP <=> Coenzyme A + Acetyl-ACP  (cytosol)
   Genes: Psychrobacter_sp._S10_bc08__testmultiplegenomes.RAST.CDS.145

6. Acyl acyl carrier protein malonyl acyl carrier protein C acyltransferase decarboxylating (R_rxn05347), EC 2.3.1.179, 2.3.1.180, 2.3.1.41
   Malonyl-[acyl-carrier protein] + Acetyl-ACP => CO2 + Acetoacetyl-ACP + ACP  (cytosol)
   Genes: Psychrobacter_sp._S10_bc08__testmultiplegenomes.RAST.CDS.1129 or Psychrobacter_sp._S10_bc08__testmultiplegenomes.RAST.CDS.1036

7. Acyl carrier protein acetyltransferase (R_rxn05458)
   H+ + Coenzyme A + Palmitoyl-ACP (n-C16:0ACP) <=> Palmitoyl-CoA (n-C16:0CoA) + ACP  (cytosol)
   Genes: Psychrobacter_sp._S10_bc08__testmultiplegenomes.RAST.CDS.147

8. 3R 3 Hydroxybutanoyl acyl carrier protein NADP plus oxidoreductase (R_rxn05339), EC 1.1.1.100, 2.3.1.85, 2.3.1.86
   Nicotinamide adenine dinucleotide phosphate + 3R 3 Hydroxybutanoyl acyl carrier protein <=> Nicotinamide adenine dinucleotide phosphate - reduced + Acetoacetyl-ACP  (cytosol)
   Genes: Psychrobacter_sp._S10_bc08__testmultiplegenomes.RAST.CDS.146

9. Tetradecanoyl acyl carrier protein malonyl acyl carrier protein C acyltransferase decarboxylating (R_rxn05344), EC 2.3.1.179, 2.3.1.180, 2.3.1.41
   Myristoyl-ACP (n-C14:0ACP) + Malonyl-[acyl-carrier protein] => CO2 + 3 Oxohexadecanoyl acp + ACP  (cytosol)
   Genes: Psychrobacter_sp._S10_bc08__testmultiplegenomes.RAST.CDS.1129 or Psychrobacter_sp._S10_bc08__testmultiplegenomes.RAST.CDS.1036

10. 3R 3 Hydroxypalmitoyl acyl carrier protein NADP plus oxidoreductase (R_rxn05336), EC 1.1.1.100, 2.3.1.85, 2.3.1.86
   Nicotinamide adenine dinucleotide phosphate + 3R 3 Hydroxypalmitoyl acyl carrier protein <=> Nicotinamide adenine dinucleotide phosphate - reduced + 3 Oxohexadecanoyl acp  (cytosol)
   Genes: Psychrobacter_sp._S10_bc08__testmultiplegenomes.RAST.CDS.146

11. dodecanoyl acyl carrier protein malonyl acyl carrier protein C acyltransferase decarboxylating (R_rxn05345), EC 2.3.1.179, 2.3.1.180, 2.3.1.41
   Dodecanoyl-ACP (n-C12:0ACP) + Malonyl-[acyl-carrier protein] => CO2 + 3 Oxotetradecanoyl acyl carrier protein + ACP  (cytosol)
   Genes: Psychrobacter_sp._S10_bc08__testmultiplegenomes.RAST.CDS.1129 or Psychrobacter_sp._S10_bc08__testmultiplegenomes.RAST.CDS.1036

12. 3R 3 Hydroxytetradecanoyl acyl carrier protein NADP plus oxidoreductase (R_rxn05342), EC 1.1.1.100, 2.3.1.85, 2.3.1.86
   Nicotinamide adenine dinucleotide phosphate + (R)-3-Hydroxytetradecanoyl-[acyl-carrier protein] <=> Nicotinamide adenine dinucleotide phosphate - reduced + 3 Oxotetradecanoyl acyl carrier protein  (cytosol)
   Genes: Psychrobacter_sp._S10_bc08__testmultiplegenomes.RAST.CDS.146

13. butyryl acyl carrier protein malonyl acyl carrier protein C acyltransferase decarboxylating (R_rxn05346), EC 2.3.1.179, 2.3.1.180, 2.3.1.41
   Butyryl-ACP (n-C4:0ACP) + Malonyl-[acyl-carrier protein] => CO2 + 3 Oxohexanoyl acyl carrier protein + ACP  (cytosol)
   Genes: Psychrobacter_sp._S10_bc08__testmultiplegenomes.RAST.CDS.1129 or Psychrobacter_sp._S10_bc08__testmultiplegenomes.RAST.CDS.1036

14. 3R 3 Hydroxyhexanoyl acyl carrier protein NADP plus oxidoreductase (R_rxn05337), EC 1.1.1.100, 2.3.1.85, 2.3.1.86
   Nicotinamide adenine dinucleotide phosphate + 3 Hydroxyhexanoyl acp <=> Nicotinamide adenine dinucleotide phosphate - reduced + 3 Oxohexanoyl acyl carrier protein  (cytosol)
   Genes: Psychrobacter_sp._S10_bc08__testmultiplegenomes.RAST.CDS.146

15. Decanoyl acyl carrier protein malonyl acyl carrier protein C acyltransferase decarboxylating (R_rxn05348), EC 2.3.1.179, 2.3.1.180, 2.3.1.41
   Decanoyl-ACP (n-C10:0ACP) + Malonyl-[acyl-carrier protein] => CO2 + 3 Oxododecanoyl acyl carrier protein + ACP  (cytosol)
   Genes: Psychrobacter_sp._S10_bc08__testmultiplegenomes.RAST.CDS.1129 or Psychrobacter_sp._S10_bc08__testmultiplegenomes.RAST.CDS.1036

16. 3R 3 Hydroxydodecanoyl acyl carrier protein NADP plus oxidoreductase (R_rxn05340), EC 1.1.1.100, 2.3.1.85, 2.3.1.86
   Nicotinamide adenine dinucleotide phosphate + 3 Hydroxydodecanoyl acyl carrier protein <=> Nicotinamide adenine dinucleotide phosphate - reduced + 3 Oxododecanoyl acyl carrier protein  (cytosol)
   Genes: Psychrobacter_sp._S10_bc08__testmultiplegenomes.RAST.CDS.146

17. hexanoyl acyl carrier protein malonyl acyl carrier protein C acyltransferase decarboxylating (R_rxn05350), EC 2.3.1.179, 2.3.1.180, 2.3.1.41
   H+ + Hexanoyl-ACP (n-C6:0ACP) + Malonyl-[acyl-carrier protein] => CO2 + 3 Oxooctanoyl acyl carrier protein + ACP  (cytosol)
   Genes: Psychrobacter_sp._S10_bc08__testmultiplegenomes.RAST.CDS.1129 or Psychrobacter_sp._S10_bc08__testmultiplegenomes.RAST.CDS.1036

18. 3R 3 Hydroxyoctanoyl acyl carrier protein NADP plus oxidoreductase (R_rxn05341), EC 1.1.1.100, 2.3.1.85, 2.3.1.86
   Nicotinamide adenine dinucleotide phosphate + 3 Hydroxyoctanoyl acyl carrier protein <=> H+ + Nicotinamide adenine dinucleotide phosphate - reduced + 3 Oxooctanoyl acyl carrier protein  (cytosol)
   Genes: Psychrobacter_sp._S10_bc08__testmultiplegenomes.RAST.CDS.146

19. FabH (R_rxn08766), EC 2.3.1.180
   Acetyl-CoA + Malonyl-[acyl-carrier protein] => CO2 + Coenzyme A + Acetoacetyl-ACP  (cytosol)
   Genes: Psychrobacter_sp._S10_bc08__testmultiplegenomes.RAST.CDS.2199

20. Palmitate CoA ligase AMP forming (R_rxn00947), EC 6.2.1.3
   ATP + Coenzyme A + Hexadecanoate (n-C16:0) => H+ + Diphosphate + AMP + Palmitoyl-CoA (n-C16:0CoA)  (cytosol)
   Genes: Psychrobacter_sp._S10_bc08__testmultiplegenomes.RAST.CDS.2406 or Psychrobacter_sp._S10_bc08__testmultiplegenomes.RAST.CDS.1164 or Psychrobacter_sp._S10_bc08__testmultiplegenomes.RAST.CDS.1166 or Psychrobacter_sp._S10_bc08__testmultiplegenomes.RAST.CDS.2473 or Psychrobacter_sp._S10_bc08__testmultiplegenomes.RAST.CDS.2472

21. Tetradecanoyl acyl carrier protein malonyl CoA C acyltransferasedecarboxylating oxoacyl and enoyl reducing (R_rxn05323), EC 1.3.1.9, 2.3.1.86
   2 H+ + Nicotinamide adenine dinucleotide - reduced + Trans-Tetradec-2-enoyl-[acyl-carrier protein] => Nicotinamide adenine dinucleotide + Myristoyl-ACP (n-C14:0ACP)  (cytosol)
   Genes: Psychrobacter_sp._S10_bc08__testmultiplegenomes.RAST.CDS.2181

22. 3R 3 Hydroxybutanoyl acyl carrier protein hydro lyase (R_rxn05329), EC 4.2.1.58
   3R 3 Hydroxybutanoyl acyl carrier protein <=> H2O + But-2-enoyl-[acyl-carrier protein]  (cytosol)
   Genes: Psychrobacter_sp._S10_bc08__testmultiplegenomes.RAST.CDS.2830

23. Butyryl acyl carrier protein malonyl CoA C acyltransferasedecarboxylating oxoacyl and enoyl reducing (R_rxn05322), EC 1.3.1.9, 2.3.1.86
   2 H+ + Nicotinamide adenine dinucleotide - reduced + But-2-enoyl-[acyl-carrier protein] => Nicotinamide adenine dinucleotide + Butyryl-ACP (n-C4:0ACP)  (cytosol)
   Genes: Psychrobacter_sp._S10_bc08__testmultiplegenomes.RAST.CDS.2181

24. 3R 3 Hydroxybutanoyl acyl carrier protein hydro lyase (R_rxn05330), EC 2.3.1.85, 2.3.1.86, 4.2.1.58
   3 Hydroxyhexanoyl acp <=> H2O + Trans Hex 2 enoyl acp  (cytosol)
   Genes: Psychrobacter_sp._S10_bc08__testmultiplegenomes.RAST.CDS.2830

25. Hexanoyl acyl carrier protein malonyl CoA C acyltransferasedecarboxylating oxoacyl and enoyl reducing (R_rxn05326), EC 1.3.1.9, 2.3.1.86
   H+ + Nicotinamide adenine dinucleotide - reduced + Trans Hex 2 enoyl acp => Nicotinamide adenine dinucleotide + Hexanoyl-ACP (n-C6:0ACP)  (cytosol)
   Genes: Psychrobacter_sp._S10_bc08__testmultiplegenomes.RAST.CDS.2181

26. 3R 3 Hydroxybutanoyl acyl carrier protein hydro lyase (R_rxn05331), EC 2.3.1.85, 2.3.1.86, 4.2.1.58
   3 Hydroxydodecanoyl acyl carrier protein <=> H2O + Trans Dodec 2 enoyl acyl carrier protein  (cytosol)
   Genes: Psychrobacter_sp._S10_bc08__testmultiplegenomes.RAST.CDS.2830

27. Dodecanoyl acyl carrier protein malonyl CoA C acyltransferasedecarboxylating oxoacyl and enoyl reducing (R_rxn05324), EC 1.3.1.9, 2.3.1.86
   2 H+ + Nicotinamide adenine dinucleotide - reduced + Trans Dodec 2 enoyl acyl carrier protein => Nicotinamide adenine dinucleotide + Dodecanoyl-ACP (n-C12:0ACP)  (cytosol)
   Genes: Psychrobacter_sp._S10_bc08__testmultiplegenomes.RAST.CDS.2181

28. 3R 3 Hydroxypalmitoyl acyl carrier protein hydro lyase (R_rxn05332), EC 2.3.1.85, 2.3.1.86, 4.2.1.61
   3R 3 Hydroxypalmitoyl acyl carrier protein <=> H2O + Trans-Hexadec-2-enoyl-[acyl-carrier protein]  (cytosol)
   Genes: Psychrobacter_sp._S10_bc08__testmultiplegenomes.RAST.CDS.2830

29. Hexadecanoyl acyl carrier protein malonyl CoA C acyltransferasedecarboxylating oxoacyl and enoyl reducing (R_rxn05328), EC 1.3.1.9, 2.3.1.86
   H+ + Nicotinamide adenine dinucleotide - reduced + Trans-Hexadec-2-enoyl-[acyl-carrier protein] => Nicotinamide adenine dinucleotide + Palmitoyl-ACP (n-C16:0ACP)  (cytosol)
   Genes: Psychrobacter_sp._S10_bc08__testmultiplegenomes.RAST.CDS.2181

30. 3R 3 Hydroxybutanoyl acyl carrier protein hydro lyase (R_rxn05333), EC 2.3.1.85, 2.3.1.86, 4.2.1.58
   3R 3 Hydroxydecanoyl acyl carrier protein => H2O + H+ + Trans Dec 2 enoyl acyl carrier protein  (cytosol)
   Genes: unknown gene

31. Decanoyl acyl carrier protein malonyl CoA C acyltransferasedecarboxylating oxoacyl and enoyl reducing (R_rxn05327), EC 1.3.1.9, 2.3.1.86
   2 H+ + Nicotinamide adenine dinucleotide - reduced + Trans Dec 2 enoyl acyl carrier protein => Nicotinamide adenine dinucleotide + Decanoyl-ACP (n-C10:0ACP)  (cytosol)
   Genes: Psychrobacter_sp._S10_bc08__testmultiplegenomes.RAST.CDS.2181

32. 3R 3 Hydroxybutanoyl acyl carrier protein hydro lyase (R_rxn05334), EC 2.3.1.85, 2.3.1.86, 4.2.1.58
   3 Hydroxyoctanoyl acyl carrier protein <=> H2O + Trans Oct 2 enoyl acp  (cytosol)
   Genes: Psychrobacter_sp._S10_bc08__testmultiplegenomes.RAST.CDS.2830

33. Octanoyl acyl carrier protein malonyl CoA C acyltransferasedecarboxylating oxoacyl and enoyl reducing (R_rxn05325), EC 1.3.1.9, 2.3.1.86
   H+ + Nicotinamide adenine dinucleotide - reduced + Trans Oct 2 enoyl acp => Nicotinamide adenine dinucleotide + Octanoyl-ACP (n-C8:0ACP)  (cytosol)
   Genes: Psychrobacter_sp._S10_bc08__testmultiplegenomes.RAST.CDS.2181

Genes: Psychrobacter_sp._S10_bc08__testmultiplegenomes.RAST.CDS.598, Psychrobacter_sp._S10_bc08__testmultiplegenomes.RAST.CDS.204, Psychrobacter_sp._S10_bc08__testmultiplegenomes.RAST.CDS.2406, Psychrobacter_sp._S10_bc08__testmultiplegenomes.RAST.CDS.1164, Psychrobacter_sp._S10_bc08__testmultiplegenomes.RAST.CDS.1166, Psychrobacter_sp._S10_bc08__testmultiplegenomes.RAST.CDS.2473, Psychrobacter_sp._S10_bc08__testmultiplegenomes.RAST.CDS.2472, Psychrobacter_sp._S10_bc08__testmultiplegenomes.RAST.CDS.2181, Psychrobacter_sp._S10_bc08__testmultiplegenomes.RAST.CDS.2830, Psychrobacter_sp._S10_bc08__testmultiplegenomes.RAST.CDS.146, Psychrobacter_sp._S10_bc08__testmultiplegenomes.RAST.CDS.1129, Psychrobacter_sp._S10_bc08__testmultiplegenomes.RAST.CDS.1036, Psychrobacter_sp._S10_bc08__testmultiplegenomes.RAST.CDS.145, Psychrobacter_sp._S10_bc08__testmultiplegenomes.RAST.CDS.147, Psychrobacter_sp._S10_bc08__testmultiplegenomes.RAST.CDS.2199